Path2Models BMID000000142790: Ubiquinone and other terpenoid-quinone biosynthesis
Organism: Enterococcus faecium NRRL B-2354
2 reactions and 1 gene.
The model assigns no subsystems; reactions are grouped by the KEGG pathway of their KEGG reaction, so a group may be only a fragment of its pathway. Arrows are two-way because the pipeline did not curate directions.

1. 2-polyprenylphenol,NADPH:oxygen oxidoreductase (6-hydroxylating)
   H2O + NADP(+) + 2-Polyprenyl-6-hydroxyphenol <=> H(+) + dioxygen + 2-Polyprenylphenol + NADPH  (intracellular)
   Genes: M7W_399

2. R04987, EC 1.14.13.-
   3-(all-trans-octaprenyl)benzene-1,2-diol + H2O + NADP(+) <=> H(+) + 2-octaprenylphenol + dioxygen + NADPH  (intracellular)
   Genes: M7W_399